One subsystem of AGORA2 Enterococcus faecalis B2593, a genome-scale metabolic model of Enterococcus faecalis B2593, version 2.01: 5 reactions and 6 genes.

reaction | equation | compartment | EC | gene rule | PMID
3-Hydroxy-L-Tyrosine Carboxy-Lyase | L-dopa + H+ => CO2 + Dopamine | cytosol | 4.1.1.28 | 1157360.3.960.peg | -
prephenate dehydrogenase | NAD+ + Prephenate => 3-(4-hydroxyphenyl)pyruvate + CO2 + NADH | cytosol | 1.3.1.12 | 1157360.3.1851_15.peg | -
Tyrosine Transaminase | 2-Oxoglutarate + L-tyrosine <=> 3-(4-hydroxyphenyl)pyruvate + L-glutamate | cytosol | 2.6.1.1, 2.6.1.5, 2.6.1.57, 2.6.1.9 | 1157360.3.1206_21.peg or 1157360.3.2562_21.peg or 1157360.3.501_21.peg | -
PrephenateNADP+ oxidoreductase(decarboxylating) | NADP+ + Prephenate => 3-(4-hydroxyphenyl)pyruvate + CO2 + NADPH | cytosol | 1.3.1.13 | SA5_RS13605 | -
L-Tyrosine Carboxy-Lyase | H+ + L-tyrosine => CO2 + Tyramine | cytosol | 4.1.1.25, 4.1.1.28 | 1157360.3.960.peg | -

Genes: 1157360.3.960.peg, 1157360.3.1851_15.peg, SA5_RS13605, 1157360.3.1206_21.peg, 1157360.3.2562_21.peg, 1157360.3.501_21.peg

Subsystem: Tyrosine metabolism